Vitamin B2 metabolism in Salmonella enterica subsp enterica serovar Agona str 28 O 08
Subsystem of AGORA2 Salmonella enterica subsp enterica serovar Agona str 28 O 08, a genome-scale metabolic model of Salmonella enterica subsp enterica serovar Agona str 28 O 08, version 2.01. It holds 15 reactions and 18 genes.

1. 3,4-Dihydroxy-2-butanone-4-phosphate synthase (DB4PS), EC 4.1.99.12
   D-ribulose 5-phosphate(2-) -> 3,4-dihydroxy-2-butanone 4-phosphate + Formate + H+  (cytosol)
   Genes: 1265615.3.671_6.peg

2. riboflavin synthase (RBFSa), EC 2.5.1.9
   4-(1-D-Ribitylamino)-5-aminouracil + 3,4-dihydroxy-2-butanone 4-phosphate -> 6,7-Dimethyl-8-(1-D-ribityl)lumazine + 2 H2O + phosphate  (cytosol)
   Genes: 1265615.3.3801_8.peg

3. riboflavin synthase (RBFSb), EC 2.5.1.9
   2 6,7-Dimethyl-8-(1-D-ribityl)lumazine -> 4-(1-D-Ribitylamino)-5-aminouracil + Riboflavin  (cytosol)
   Genes: 1265615.3.401_10.peg

4. CTP:riboflavin 5-phosphotransferase (RBF5PT)
   CTP + Riboflavin <-> CDP + FMN + H+  (cytosol)
   Genes: WP_000706466.1

5. Acid Phosphatase (FMN) (ACP1_FMN_), EC 3.1.3.2
   FMN + H2O -> phosphate + Riboflavin  (cytosol)
   Genes: WP_000985574.1 or WP_000217910.1

6. Riboflavin Kinase (RBFK), EC 2.7.1.26
   ATP + Riboflavin -> ADP + FMN + H+  (cytosol)
   Genes: 1265615.3.3496_19_17.peg

7. FMN Adenylyltransferase (FMNAT), EC 2.7.7.2
   ATP + FMN + H+ -> FAD + Diphosphate  (cytosol)
   Genes: 1265615.3.3496_19_17.peg

8. diaminohydroxyphosphoribosylaminopryrimidine deaminase (25drapp) (DHPPDA2), EC 3.5.4.26
   2,5-Diamino-6-(ribosylamino)-4-(3H)-pyrimidinone 5-phosphate + H2O + H+ -> 5-Amino-6-(5-phosphoribosylamino)uracil + Ammonium  (cytosol)
   Genes: 1265615.3.3800_2_5.peg

9. 5-amino-6-(5-phosphoribosylamino)uracil reductase (APRAUR), EC 1.1.1.193
   5-Amino-6-(5-phosphoribosylamino)uracil + H+ + NADPH -> 5-Amino-6-(5-phosphoribitylamino)uracil + NADP+  (cytosol)
   Genes: 1265615.3.3800_2_5.peg

10. pyrimidine phosphatase (PMDPHT), EC 3.1.3.-
   5-Amino-6-(5-phosphoribitylamino)uracil + H2O -> 4-(1-D-Ribitylamino)-5-aminouracil + phosphate  (cytosol)
   Genes: WP_000830109.1

11. Ferroxidase (FERO), EC 1.16.3.1
   4 Fe2+ + 4 H+ + O2 -> 4 Fe3+ + 2 H2O  (cytosol)
   Genes: SA28_RS21825

12. GTP cyclohydrolase II (GTPCII), EC 3.5.4.25
   GTP + 3 H2O -> 2,5-Diamino-6-hydroxy-4-(5-phosphoribosylamino)-pyrimidine + Formate + 2 H+ + Diphosphate  (cytosol)
   Genes: 1265615.3.1743.peg

13. diaminohydroxyphosphoribosylaminopyrimidine deaminase (DHPPDA), EC 3.5.4.26
   2,5-Diamino-6-hydroxy-4-(5-phosphoribosylamino)-pyrimidine + H2O + H+ -> 5-Amino-6-(5-phosphoribosylamino)uracil + Ammonium  (cytosol)
   Genes: SA28_RS23965 and SA28_RS23965

14. GTP diphosphokinase (GTPDPK), EC 2.7.6.5
   ATP + GTP -> AMP + Guanosine 3-diphosphate 5-triphosphate + H+  (cytosol)
   Genes: SA28_RS18695 or SA28_RS21120

15. 5-Nucleotidase (dTMP) (NTD5_a), EC 3.1.3.35, 3.1.3.5, 3.1.3.89
   H2O + NMN -> phosphate + N-Ribosylnicotinamide  (cytosol)
   Genes: (SA28_RS22555 or SA28_RS14075 or SA28_RS20000) or SA28_RS12660

Genes: WP_000985574.1, WP_000217910.1, 1265615.3.3800_2_5.peg, 1265615.3.671_6.peg, SA28_RS23965, SA28_RS21825, 1265615.3.3496_19_17.peg, 1265615.3.1743.peg, SA28_RS18695, SA28_RS21120, SA28_RS22555, SA28_RS14075, SA28_RS20000, SA28_RS12660, WP_000830109.1, WP_000706466.1, 1265615.3.3801_8.peg, 1265615.3.401_10.peg